One subsystem of Path2Models BMID000000141052, a genome-scale metabolic model of Escherichia coli (strain ATCC 55124 / KO11): 39 reactions and 87 genes.
The model assigns no subsystems; reactions are grouped by the KEGG pathway of their KEGG reaction, so a group may be only a fragment of its pathway. Arrows are two-way because the pipeline did not curate directions.

- H2O + cis-aconitate(3-) ⇌ isocitrate(3-) in the intracellular. isocitrate hydro-lyase (cis-aconitate-forming) (EC 4.2.1.3), encoded by EKO11_2575 or EKO11_3115 or EKO11_3798. KEGG R01900.
- isocitrate(3-) ⇌ succinate(2-) + glyoxylate in the intracellular. isocitrate glyoxylate-lyase (succinate-forming) (EC 4.1.3.1), encoded by EKO11_4310. KEGG R00479.
- H2O + acetyl-CoA(4-) + glyoxylate ⇌ H(+) + CoA + (S)-malate in the intracellular. acetyl-CoA:glyoxylate C-acetyltransferase (thioester-hydrolysing, carboxymethyl-forming) (EC 2.3.3.9, 4.1.3.2), encoded by EKO11_0745 or EKO11_4311 or MetaCyc_GI1Q_758_MONOMER or MetaCyc_GI1Q_4394_MONOMER. KEGG R00472.
- H(+) + NADH(2-) + oxaloacetate ⇌ NAD(+) + (S)-malate in the intracellular. (S)-malate:NAD+ oxidoreductase (EC 1.1.1.299, 1.1.1.37, 1.1.1.38), encoded by EKO11_0488 or MetaCyc_GI1Q_1578_MONOMER. KEGG R00342.
- H(+) + NADH(2-) + 3-hydroxypyruvate ⇌ D-glycerate + NAD(+) in the intracellular. D-Glycerate:NAD+ 2-oxidoreductase (EC 1.1.1.26, 1.1.1.29, 1.1.1.79, 1.1.1.81), encoded by EKO11_2800. KEGG R01388.
- H(+) + 3-phospho-D-glycerate + ADP ⇌ D-glycerate + ATP in the intracellular. ATP:(R)-glycerate 3-phosphotransferase (EC 2.7.1.31), encoded by EKO11_0595 or EKO11_3333 or MetaCyc_GI1Q_606_MONOMER or MetaCyc_GI1Q_3398_MONOMER. KEGG R01514.
- H(+) + 3-hydroxypyruvate + NADPH ⇌ D-glycerate + NADP(+) in the intracellular. D-Glycerate:NADP+ 2-oxidoreductase (EC 1.1.1.79, 1.1.1.81, 1.1.1.92), encoded by EKO11_2800. KEGG R01392.
- H(+) + NADH(2-) + 2-hydroxy-3-oxopropanoate ⇌ D-glycerate + NAD(+) in the intracellular. (R)-Glycerate:NAD+ oxidoreductase (EC 1.1.1.-, 1.1.1.60), encoded by EKO11_0594 or EKO11_3337 or MetaCyc_GI1Q_3402_MONOMER. KEGG R01745.
- H(+) + 2-hydroxy-3-oxopropanoate + NADPH ⇌ D-glycerate + NADP(+) in the intracellular. (R)-Glycerate:NADP+ oxidoreductase (EC 1.1.1.60), encoded by EKO11_0594 or EKO11_3337 or MetaCyc_GI1Q_3402_MONOMER or MetaCyc_GI1Q_605_MONOMER or MetaCyc_GI1Q_1053_MONOMER. KEGG R01747.
- H(+) + NADPH + glyoxylate ⇌ glycolate + NADP(+) in the intracellular. glycolate:NADP+ oxidoreductase (EC 1.1.1.26, 1.1.1.79), encoded by EKO11_2800 or EKO11_0741 or EKO11_0742 or EKO11_0743. KEGG R00465.
- hydrogen peroxide + glyoxylate ⇌ glycolate + dioxygen in the intracellular. Glycolate:oxygen 2-oxidoreductase (EC 1.1.3.-, 1.1.3.15), encoded by EKO11_0741 or EKO11_0742 or EKO11_0743 or EKO11_2800. KEGG R00475.
- H2O + glycolaldehyde + NAD(+) ⇌ 2 H(+) + NADH(2-) + glycolate in the intracellular. glycolaldehyde:NAD+ oxidoreductase (EC 1.2.1.21), encoded by EKO11_2403 or MetaCyc_GI1Q_2447_MONOMER. KEGG R01333.
- H2O + 2-phosphonatoglycolate(3-) ⇌ glycolate + phosphate in the intracellular. 2-Phosphoglycolate phosphohydrolase (EC 3.1.3.18), encoded by EKO11_0360 or MetaCyc_GI1Q_362_MONOMER. KEGG R01334.
- H(+) + NADH(2-) + glyoxylate ⇌ glycolate + NAD(+) in the intracellular. Glycolate:NAD+ oxidoreductase (EC 1.1.1.26, 1.1.1.29, 1.1.1.79), encoded by EKO11_0741 or EKO11_0742 or EKO11_0743 or EKO11_2800. KEGG R00717.
- AH2 + glyoxylate ⇌ glycolate + an oxidized electron acceptor in the intracellular. glycolate:acceptor 2-oxidoreductase (EC 1.1.99.14), encoded by EKO11_0741 or EKO11_0742 or EKO11_0743 or EKO11_2800 or MetaCyc_GI1Q_754_MONOMER. KEGG R00476.
- formate + NAD(+) ⇌ NADH(2-) + CO(2) in the intracellular. Formate:NAD+ oxidoreductase (EC 1.2.1.2), encoded by EKO11_2344 or EKO11_2345 or EKO11_2346 or EKO11_4240 or EKO11_4462 or EKO11_4463 or EKO11_4464 or EKO11_4465 or MetaCyc_GI1Q_1070_MONOMER or MetaCyc_GI1Q_2362_MONOMER or MetaCyc_GI1Q_2388_MONOMER or MetaCyc_GI1Q_2389_MONOMER or MetaCyc_GI1Q_4323_MONOMER or MetaCyc_GI1Q_4559_MONOMER or MetaCyc_GI1Q_4560_MONOMER. KEGG R00519.
- H(+) + oxalyl-CoA(5-) ⇌ CO(2) + formyl-CoA(4-) in the intracellular. oxalyl-CoA carboxy-lyase (formyl-CoA-forming) (EC 4.1.1.8), encoded by EKO11_1345. KEGG R01908.
- H(+) + 2 glyoxylate ⇌ CO(2) + 2-hydroxy-3-oxopropanoate in the intracellular. glyoxylate carboxy-lyase (dimerizing; tartronate-semialdehyde-forming) (EC 4.1.1.47), encoded by EKO11_3339 or MetaCyc_GI1Q_3404_MONOMER. KEGG R00013.
- 3-hydroxypyruvate ⇌ 2-hydroxy-3-oxopropanoate in the intracellular. hydroxypyruvate aldose-ketose-isomerase (EC 5.3.1.22), encoded by EKO11_3338 or MetaCyc_GI1Q_1050_MONOMER or MetaCyc_GI1Q_3403_MONOMER. KEGG R01394.
- glycine + (6S)-5,6,7,8-tetrahydrofolate + NAD(+) ⇌ NADH(2-) + CO(2) + NH4(+) + (6R)-5,10-methylenetetrahydrofolate in the intracellular. glycine synthase (EC 1.4.4.2, 1.8.1.4, 2.1.2.10), encoded by EKO11_0827 or EKO11_0826 or MetaCyc_GI1Q_843_MONOMER. KEGG R01221.
- H(+) + CO(2) + ferrocytochrome b1 ⇌ formate + ferricytochrome b1 in the intracellular. Formate:ferricytochrome-b1 oxidoreductase (EC 1.2.2.1), encoded by MetaCyc_GI1Q_2388_MONOMER or MetaCyc_GI1Q_2389_MONOMER or MetaCyc_GI1Q_4323_MONOMER or MetaCyc_GI1Q_4559_MONOMER or MetaCyc_GI1Q_4560_MONOMER. KEGG R03146.
- H2O + 10-formyltetrahydrofolate(2-) ⇌ H(+) + formate + (6S)-5,6,7,8-tetrahydrofolate in the intracellular. 10-Formyltetrahydrofolate amidohydrolase (EC 3.5.1.10), encoded by EKO11_2620 or MetaCyc_GI1Q_2666_MONOMER. KEGG R00944.
- (6R)-5,10-methylenetetrahydrofolate + H2O + glycine ⇌ L-serine + (6S)-5,6,7,8-tetrahydrofolate in the intracellular. 5,10-Methylenetetrahydrofolate:glycine hydroxymethyltransferase (EC 2.1.2.1), encoded by EKO11_1182 or EKO11_0826 or MetaCyc_GI1Q_1208_MONOMER. KEGG R00945.
- L-serine + glyoxylate ⇌ glycine + 3-hydroxypyruvate in the intracellular. L-Serine:glyoxylate aminotransferase (EC 2.6.1.45), encoded by EKO11_1182. KEGG R00588.
- H(+) + NADH(2-) + glycolaldehyde ⇌ ethylene glycol + NAD(+) in the intracellular. 1,2-Ethanediol:NAD+ oxidoreductase (EC 1.1.1.77), encoded by EKO11_0969 or MetaCyc_GI1Q_985_MONOMER. KEGG R01781.
- H(+) + NADH(2-) + 2-hydroxy-3-oxosuccinate(2-) ⇌ (2R,3S)-tartrate + NAD(+) in the intracellular. meso-tartrate:NAD+ oxidoreductase (EC 1.1.1.93, 1.3.1.7), encoded by EKO11_1973. KEGG R02544, R02545.
- H(+) + NADH(2-) + 2-hydroxy-3-oxosuccinate(2-) ⇌ NAD(+) + L-tartrate in the intracellular. R06180 (EC 1.1.1.93), encoded by EKO11_1973. KEGG R06180.
- H2O + oxaloacetate ⇌ L-tartrate in the intracellular. (R,R)-tartrate hydro-lyase (oxaloacetate-forming) (EC 4.2.1.32, 4.2.1.81), encoded by EKO11_0656 or EKO11_0657 or MetaCyc_GI1Q_669_MONOMER or MetaCyc_GI1Q_670_MONOMER. KEGG R00339.
- H(+) + L-glutamine zwitterion + ADP + phosphate ⇌ NH4(+) + ATP + L-glutamate in the intracellular. L-Glutamate:ammonia ligase (ADP-forming) (EC 6.3.1.2), encoded by EKO11_4492 or EKO11_2292 or EKO11_3362 or MetaCyc_GI1Q_2599_MONOMER or MetaCyc_GI1Q_4587_MONOMER. KEGG R00253.
- 2 H(+) + 2 reduced ferredoxin + 2-oxoglutarate + L-glutamine zwitterion ⇌ 2 oxidized ferredoxin + 2 L-glutamate in the intracellular. L-glutamate:ferredoxin oxidoreductase (transaminating) (EC 1.4.7.1), encoded by MetaCyc_GI1Q_514_MONOMER or MetaCyc_GI1Q_861_MONOMER or MetaCyc_GI1Q_1296_MONOMER or MetaCyc_GI1Q_515_MONOMER. KEGG R00021.
- 2 H2O + dioxygen ⇌ 2 hydrogen peroxide in the intracellular. hydrogen-peroxide:hydrogen-peroxide oxidoreductase (EC 1.11.1.21, 1.11.1.6), encoded by EKO11_2043 or MetaCyc_GI1Q_4464_MONOMER or MetaCyc_GI1Q_2085_MONOMER. KEGG R00009.
- 2 H(+) + 3-phospho-D-glycerate + 2-phosphonatoglycolate(3-) ⇌ D-ribulose 1,5-bisphosphate(4-) + dioxygen in the intracellular. D-Ribulose 1,5-bisphosphate oxygenase (EC 4.1.1.-, 4.1.1.39), encoded by EKO11_0714 or EKO11_4527. KEGG R03140.
- H(+) + NADPH + oxalyl-CoA(5-) ⇌ CoA + NADP(+) + glyoxylate in the intracellular. Glyoxylate:NADP+ oxidoreductase (CoA-oxalylating) (EC 1.2.1.17), no gene assigned. KEGG R00468.
- pyruvate + glyoxylate ⇌ 4-hydroxy-2-oxoglutarate(2-) in the intracellular. 4-hydroxy-2-oxoglutarate glyoxylate-lyase (pyruvate-forming) (EC 4.1.1.3, 4.1.2.14, 4.1.3.16), encoded by EKO11_1920. KEGG R00470.
- H2O + cis-aconitate(3-) ⇌ citrate in the intracellular. citrate hydro-lyase (cis-aconitate-forming) (EC 4.2.1.3, 4.2.1.4), encoded by EKO11_2575 or EKO11_3115 or EKO11_3798 or MetaCyc_GI1Q_2621_MONOMER or MetaCyc_GI1Q_3873_MONOMER. KEGG R01325.
- H2O + acetyl-CoA(4-) + oxaloacetate ⇌ H(+) + CoA + citrate in the intracellular. acetyl-CoA:oxaloacetate C-acetyltransferase (thioester-hydrolysing) (EC 2.3.3.1, 2.3.3.3, 4.1.3.7), encoded by EKO11_3159 or EKO11_3248 or EKO11_3249 or EKO11_3250 or MetaCyc_GI1Q_3216_MONOMER. KEGG R00351.
- CoA + acetoacetyl-CoA(4-) ⇌ 2 acetyl-CoA(4-) in the intracellular. Acetyl-CoA:acetyl-CoA C-acetyltransferase (EC 2.3.1.16, 2.3.1.9), encoded by EKO11_0896. KEGG R00238.
- succinyl-CoA(5-) ⇌ (R)-methylmalonyl-CoA(5-) in the intracellular. (R)-Methylmalonyl-CoA CoA-carbonylmutase (EC 5.4.99.2), encoded by EKO11_0815. KEGG R00833.
- H2O + crotonoyl-CoA(4-) ⇌ (R)-3-hydroxybutanoyl-CoA(4-) in the intracellular. (3R)-3-Hydroxybutanoyl-CoA hydro-lyase (EC 1.1.1.36, 4.2.1.55), no gene assigned. KEGG R03027.

Subsystem: Glyoxylate and dicarboxylate metabolism